incomplete reductive TCA cycle in an organism or community that the file does not name
Subsystem of GCA_013393365.1 (dienerlab/2026_strain_course), a genome-scale metabolic model of an organism or community that the file does not name. It holds 11 reactions and 6 genes.

- L-Malate <-> H2O + Fumarate in the cytosol. (S)-malate hydro-lyase (fumarate-forming) (EC 4.2.1.2), encoded by AP022321_1_1460 or AP022321_1_1668.
- Fumarate + Menaquinol 8 -> Succinate + Menaquinone 8 in the cytosol. fumarate reductase (EC 1.3.5.1), encoded by AP022321_1_1739.
- Succinate + Ubiquinone-8 -> Fumarate + Ubiquinol-8 in the cytosol. fumarate reductase complex (i.e. FRD, involved in anaerobic respiration, repressed in aerobic respiration) (EC 1.3.5.1), encoded by AP022321_1_1739.
- Fumarate + 2-Demethylmenaquinol 8 -> Succinate + 2-Demethylmenaquinone 8 in the cytosol. fumarate reductase (EC 1.3.5.1), encoded by AP022321_1_1739.
- Succinate + Ubiquinone-6 -> Fumarate + Ubiquinol-6 in the cytosol. Succinic dehydrogenase (EC 1.3.5.1), encoded by AP022321_1_1739.
- Fumarate + Menaquinol6 -> Succinate + Menaquinone6 in the cytosol. fumarate reductase (EC 1.3.5.1), encoded by AP022321_1_1739.
- Fumarate [cytosol] + mql7 [extracellular space] <-> Succinate [cytosol] + Menaquinone 7 [extracellular space]. succinate dehydrogenase (menaquinol 7:0 proton) (EC 1.3.5.1), encoded by AP022321_1_1739.
- Fumarate [cytosol] + methymenaquinol 7 [extracellular space] -> Succinate [cytosol] + methylmenaquinone 7 [extracellular space]. succinate dehydrogenase (methylmenaquinol 7: 0proton) (EC 1.3.5.1), encoded by AP022321_1_1739.
- H+ + CO2 + Acetyl-CoA + 2 Reducedferredoxin <-> Pyruvate + CoA + 2 Oxidizedferredoxin in the cytosol. pyruvate ferredoxin oxidoreductase (EC 1.2.7.1), no gene assigned.
- Pyruvate + ATP + H2CO3 -> Phosphate + H+ + ADP + Oxaloacetate in the cytosol. Pyruvate:carbon-dioxide ligase (ADP-forming) (EC 6.4.1.1), encoded by AP022321_1_1062.
- H+ + CO2 + Succinyl-CoA + 2 Reducedferredoxin <-> 2-Oxoglutarate + CoA + 2 Oxidizedferredoxin in the cytosol. 2-oxoglutarate synthase (EC 1.2.7.3), encoded by AP022321_1_1417 and AP022321_1_1418.